Cardiolipin Biosynthesis CL(16:0/18:1(9Z)/18:1(11Z)/18:2(9Z,12Z)) (SMP0092694, PW093715)

Organism: Rattus norvegicus
Category: Metabolic

Description
Cardiolipin (CL) is an important component of the inner mitochondrial membrane where it constitutes about 20% of the total lipid composition. It is essential for the optimal function of numerous enzymes that are involved in mitochondrial energy metabolism (Wikipedia). Cardiolipin biosynthesis occurs mainly in the mitochondria, but there also exists an alternative synthesis route for CDP-diacylglycerol that takes place in the endoplasmic reticulum. This second route may supplement this pathway. All membrane-localized enzymes are coloured dark green in the image. First, dihydroxyacetone phosphate (or glycerone phosphate) from glycolysis is used by the cytosolic enzyme glycerol-3-phosphate dehydrogenase [NAD(+)] to synthesize sn-glycerol 3-phosphate. Second, the mitochondrial outer membrane enzyme glycerol-3-phosphate acyltransferase esterifies an acyl-group to the sn-1 position of sn-glycerol 3-phosphate to form 1-acyl-sn-glycerol 3-phosphate (lysophosphatidic acid or LPA). Third, the enzyme 1-acyl-sn-glycerol-3-phosphate acyltransferase converts LPA into phosphatidic acid (PA or 1,2-diacyl-sn-glycerol 3-phosphate) by esterifying an acyl-group to the sn-2 position of the glycerol backbone. PA is then transferred to the inner mitochondrial membrane to continue cardiolipin synthesis. Fourth, magnesium-dependent phosphatidate cytidylyltransferase catalyzes the conversion of PA into CDP-diacylglycerol. Fifth, CDP-diacylglycerol--glycerol-3-phosphate 3-phosphatidyltransferase synthesizes phosphatidylglycerophosphate (PGP). Sixth, phosphatidylglycerophosphatase and protein-tyrosine phosphatase dephosphorylates PGP to form phosphatidylglycerol (PG). Last, cardiolipin synthase catalyzes the synthesis of cardiolipin by transferring a phosphatidyl group from a second CDP-diacylglycerol to PG. It requires a divalent metal cation cofactor.

Reactions and transport
1. NADH + Dihydroxyacetone phosphate + Hydrogen Ion => NAD + Glycerol 3-phosphate; enzyme: Glycerol-3-phosphate dehydrogenase [NAD(+)], cytoplasmic (Gpd1l)
2. Palmityl-CoA + Glycerol 3-phosphate => Coenzyme A + LPA(16:0/0:0); enzyme: Glycerol-3-phosphate acyltransferase 2, mitochondrial (Gpat2)
3. Oleoyl-CoA + LPA(16:0/0:0) => Coenzyme A + PA(16:0/18:1(9Z)); enzyme: 1-acylglycerol-3-phosphate O-acyltransferase 1
4. Transport: PA(16:0/18:1(9Z)) [Mitochondrial Outer Membrane] => PA(16:0/18:1(9Z)) [Mitochondrial Inner Membrane]
5. PA(16:0/18:1(9Z)) + Cytidine triphosphate => CDP-DG(16:0/18:1(9Z)) + Pyrophosphate; enzyme: Phosphatidate cytidylyltransferase (Cds2); EC 2.7.7.41
6. CDP-DG(16:0/18:1(9Z)) + Glycerol 3-phosphate => Cytidine monophosphate + PGP(16:0/18:1(9Z)); enzyme: CDP-diacylglycerol--glycerol-3-phosphate 3-phosphatidyltransferase (Pgs1); EC 2.7.8.5
7. Water + PGP(16:0/18:1(9Z)) => PG(16:0/18:1(9Z)) + Phosphate; enzyme: Phosphatidylglycerophosphatase and protein-tyrosine phosphatase 1 (Ptpmt1)
8. PG(16:0/18:1(9Z)) + CDP-DG(18:1(11Z)/18:2(9Z,12Z)) => CL(16:0/18:1(9Z)/18:1(11Z)/18:2(9Z,12Z)) + Cytidine monophosphate; enzyme: Cardiolipin synthase (CMP-forming) (Crls1)

Linked pathways
Glycolysis via Dihydroxyacetone phosphate

Proteins
Phosphatidate cytidylyltransferase (Cds2, G3V8W2); Phosphatidylglycerophosphatase and protein-tyrosine phosphatase 1 (Ptpmt1, G3V7B6); CDP-diacylglycerol--glycerol-3-phosphate 3-phosphatidyltransferase (Pgs1, D4A5W8); Cardiolipin synthase (CMP-forming) (Crls1, Q5U2V5); Glycerol-3-phosphate dehydrogenase [NAD(+)] (Gpd1l, D3ZAP9); Glycerol-3-phosphate acyltransferase 2, mitochondrial (Gpat2, D3ZI76); 1-acylglycerol-3-phosphate O-acyltransferase 1

Metabolites
CDP-DG(16:0/18:1(9Z)); CDP-DG(18:1(11Z)/18:2(9Z,12Z)); CL(16:0/18:1(9Z)/18:1(11Z)/18:2(9Z,12Z)); Coenzyme A; Cytidine monophosphate; Cytidine triphosphate; Dihydroxyacetone phosphate; Glycerol 3-phosphate; Hydrogen Ion; LPA(16:0/0:0); NAD; NADH; Oleoyl-CoA; PA(16:0/18:1(9Z)); PG(16:0/18:1(9Z)); PGP(16:0/18:1(9Z)); Palmityl-CoA; Phosphate; Pyrophosphate; Water